Methionine Metabolism in an organism or community that the file does not name
Subsystem of E. coli iJR904 (bioasp/meneco-pp), a genome-scale metabolic model of an organism or community that the file does not name. It holds 5 reactions.
The model file names no subsystems; reactions are grouped by the subsystem or pathway that their identifiers have in BiGG, VMH, KEGG or MetaCyc, so a group may be only a fragment of its pathway.

- hom-L + Succinyl-CoA => O-Succinyl-L-homoserine + Coenzyme A in the cytosol. Homoserine O-succinyltransferase (EC 2.3.1.46), no gene assigned.
- cys-L + O-Succinyl-L-homoserine => Succinate + H+ + cyst-L in the cytosol. O-succinylhomoserine lyase (L-cysteine) (EC 2.5.1.48), no gene assigned.
- S-Ribosyl-L-homocysteine => 4,5-dihydroxy-2,3-pentanedione + hcys-L in the cytosol. S-ribosylhomocysteine cleavage enzyme (EC 4.4.1.21), no gene assigned.
- 5-Methyltetrahydrofolate + hcys-L => 5,6,7,8-Tetrahydrofolate + met-L in the cytosol. Methionine synthase (EC 2.1.1.13), no gene assigned.
- ATP C10H12N5O13P3 + H2O + met-L => Diphosphate + Phosphate + S-Adenosyl-L-methionine in the cytosol. Methionine adenosyltransferase (EC 2.5.1.6), no gene assigned.